Tryptophan metabolism in Escherichia coli 179100
Subsystem of AGORA2 Escherichia coli 179100, a genome-scale metabolic model of Escherichia coli 179100, version 2.01. It holds 18 reactions and 28 genes.

- 5-hydroxy-L-tryptophan + H+ => CO2 + Serotonin in the cytosol. 5-Hydroxy-L-Tryptophan Decarboxy-Lyase (EC 4.1.1.28), encoded by EC179100_RS03955 or WP_001388743.1. MetaNetX MNXR95078.
- 5-hydroxykynurenine + H+ => 5-Hydroxykynurenamine + CO2 in the cytosol. 5-Hydroxykynurenamine Decarboxy-Lyase (EC 4.1.1.28), encoded by EC179100_RS03955 or WP_001388743.1. MetaNetX MNXR279.
- 2 Acetyl-CoA <=> Acetoacetyl-CoA + CoA in the cytosol. Acetyl Coenzyme A C-Acetyltransferase (EC 2.3.1.9), encoded by (EC179100_RS13080 or EC179100_RS12335 or EC179100_RS04730 or WP_000438743.1 or WP_001504495.1) or (WP_000786521.1 or EC179100_RS09630 or EC179100_RS04730 or WP_000656029.1 or EC179100_RS13080 or EC179100_RS12335). Rhea 21039; KEGG R00238; MetaNetX MNXR95194.
- chorismate + L-glutamine => anthranilate + L-glutamate + H+ + Pyruvate in the cytosol. anthranilate synthase (EC 4.1.3.27), encoded by 1125652.3.1486_2_5.peg or 1125652.3.1487_1.peg. MetaNetX MNXR32743.
- anthranilate + 5-Phospho-alpha-D-ribose 1-diphosphate => Diphosphate + N-(5-Phospho-D-ribosyl)anthranilate in the cytosol. anthranilate phosphoribosyltransferase (EC 2.4.2.18), encoded by 1125652.3.1486_2_5.peg. MetaNetX MNXR68365.
- N-(5-Phospho-D-ribosyl)anthranilate <=> 1-(2-Carboxyphenylamino)-1-deoxy-D-ribulose 5-phosphate in the cytosol. phosphoribosylanthranilate isomerase (EC 5.3.1.24), encoded by 1125652.3.1485_9_6.peg. MetaNetX MNXR4422.
- 1-(2-Carboxyphenylamino)-1-deoxy-D-ribulose 5-phosphate + H+ => C-(3-Indolyl)-glycerol 3-phosphate + CO2 + H2O in the cytosol. indole-3-glycerol-phosphate synthase (EC 4.1.1.48), encoded by 1125652.3.1485_9_6.peg. MetaNetX MNXR3091.
- C-(3-Indolyl)-glycerol 3-phosphate + L-serine => Glyceraldehyde 3-phosphate + H2O + L-tryptophan in the cytosol. tryptophan synthase (indoleglycerol phosphate) (EC 4.2.1.20), encoded by 1125652.3.1483_10.peg or 1125652.3.1484_11.peg. MetaNetX MNXR7565.
- C-(3-Indolyl)-glycerol 3-phosphate <=> Glyceraldehyde 3-phosphate + Indole in the cytosol. (1S,2R)-1-C-(indol-3-yl)glycerol 3-phosphate (EC 4.2.1.20), encoded by (EC179100_RS17545 and EC179100_RS17540) or EC179100_RS22730. MetaNetX MNXR9546.
- Indole + L-serine => H2O + L-tryptophan in the cytosol. tryptophan synthase (indole) (EC 4.2.1.122, 4.2.1.20), encoded by (EC179100_RS17545 and EC179100_RS17540) or EC179100_RS22730.
- H+ + L-tryptophan => CO2 + Tryptamine in the cytosol. L-Tryptophan Decarboxy-Lyase (EC 4.1.1.28), encoded by EC179100_RS03955 or WP_001388743.1. Rhea 30342; KEGG R00685; MetaNetX MNXR101250.
- O2 + L-tryptophan => CO2 + H2O + Indole-3-acetamide in the cytosol. Tryptophan 2-monooxygenase (EC 1.13.12.3), no gene assigned. MetaNetX MNXR7538.
- H2O + L-tryptophan => Indole + Ammonium + Pyruvate in the cytosol. Tryptophanase (L-tryptophan) irreversible, no gene assigned.
- chorismate + Ammonium => anthranilate + H2O + H+ + Pyruvate in the cytosol. anthranilate synthase 2 (EC 4.1.3.27), encoded by (EC179100_RS17530 and EC179100_RS17525) or (WP_000052173.1 or EC179100_RS22900). MetaNetX MNXR81688.
- 5-(beta-Formylethyl)-4,6-dihydroxypicolinate + H2O + NADP+ <=> 5-(beta-Carboxyethyl)-4,6-dihydroxypicolinate + 2 H+ + NADPH in the cytosol. 5-(2-Formylethyl)-4,6-dihydroxypicolinate: NADP+ Oxidoreductase, encoded by EC179100_RS06825 or WP_000799956.1 or WP_001289162.1.
- 5-(beta-Formylethyl)-4,6-dihydroxypicolinate + H2O + NAD+ <=> 5-(beta-Carboxyethyl)-4,6-dihydroxypicolinate + 2 H+ + NADH in the cytosol. 5-(2-Formylethyl)-4,6-dihydroxypicolinate: NAD+ Oxidoreductase, encoded by EC179100_RS06825 or WP_000799956.1 or WP_001289162.1.
- 2 3-hydroxyanthranilate + 4 O2 => Cinnavalininate + 2 Hydrogen peroxide + 4 H+ + 2 superoxide in the cytosol. Catalase (EC 1.11.1.6), encoded by EC179100_RS15360 or EC179100_RS04015. KEGG R02670.
- cis,cis-2-amino-3-(3-oxoprop-1-enyl)but-2-enedioate + H+ => 2-aminomuconate 6-semialdehyde(1-) + CO2 in the cytosol. Picolinic Acid Decarboxylase (EC 4.1.1.45), encoded by WP_001298201.1. Rhea 16560; KEGG R04323; MetaNetX MNXR102410.

Genes: EC179100_RS03955, WP_001388743.1, EC179100_RS13080, EC179100_RS12335, EC179100_RS04730, WP_000438743.1, WP_001504495.1, WP_000786521.1, EC179100_RS09630, WP_000656029.1, 1125652.3.1486_2_5.peg, 1125652.3.1487_1.peg, EC179100_RS17530, EC179100_RS17525, WP_000052173.1, EC179100_RS22900, EC179100_RS06825, WP_000799956.1, WP_001289162.1, EC179100_RS15360, EC179100_RS04015, 1125652.3.1485_9_6.peg, WP_001298201.1, 1125652.3.1483_10.peg, 1125652.3.1484_11.peg, EC179100_RS17545, EC179100_RS17540, EC179100_RS22730